The Consensus Genome-Scale Metabolic Model of Yeast (hongzhonglu/digital_cell_course): Terpenoid backbone biosynthesis
Organism: Saccharomyces cerevisiae S288C
8 reactions and 8 genes.

1. hydroxymethylglutaryl CoA reductase (r_0558), EC 1.1.1.34
   3-hydroxy-3-methylglutaryl-CoA + 2 H+ + 2 NADPH => (R)-mevalonate + CoA + 2 NADP(+)  (cytoplasm)
   Genes: HMG2 or HMG1
   KEGG R02082; MetaNetX MNXR107304
   Note: alternative MetaNetX ID MNXR100659 (PR #220)

2. mevalonate kinase (atp) (r_0735), EC 2.7.1.36
   (R)-mevalonate + ATP => (R)-5-phosphomevalonic acid + ADP + H+  (cytoplasm)
   Genes: ERG12
   KEGG R02245; MetaNetX MNXR101495

3. phosphomevalonate kinase (r_0904), EC 2.7.4.2
   (R)-5-phosphomevalonic acid + ATP => (R)-5-diphosphomevalonic acid + ADP  (cytoplasm)
   Genes: ERG8
   KEGG R03245; MetaNetX MNXR103043

4. mevalonate pyrophoshate decarboxylase (r_0739), EC 4.1.1.33
   (R)-5-diphosphomevalonic acid + ATP => ADP + CO2 + isopentenyl diphosphate + phosphate  (cytoplasm)
   Genes: MVD1
   KEGG R01121; MetaNetX MNXR97776

5. dimethylallyltranstransferase (r_0355), EC 2.5.1.1, 2.5.1.10
   isopentenyl diphosphate + prenyl diphosphate(3-) => diphosphate + geranyl diphosphate  (cytoplasm)
   Genes: ERG20
   KEGG R01658; MetaNetX MNXR97512

6. geranyltranstransferase (r_0462), EC 2.5.1.1, 2.5.1.10
   geranyl diphosphate + isopentenyl diphosphate => farnesyl diphosphate + diphosphate  (cytoplasm)
   Genes: ERG20
   KEGG R02003; MetaNetX MNXR99634

7. isopentenyl-diphosphate D-isomerase (r_0667), EC 5.3.3.2
   isopentenyl diphosphate <=> prenyl diphosphate(3-)  (cytoplasm)
   Genes: IDI1
   KEGG R01123; MetaNetX MNXR100796

8. hydroxymethylglutaryl CoA synthase (r_0560), EC 2.3.3.10
   acetoacetyl-CoA + acetyl-CoA + H2O => 3-hydroxy-3-methylglutaryl-CoA + CoA + H+  (mitochondrion)
   Genes: ERG13
   KEGG R01978; MetaNetX MNXR107257